One subsystem of 1386968.3 (emmamglass/PATHGENN), a genome-scale metabolic model of Francisella tularensis subsp. novicida PA10-7858: 4 reactions and 1 gene.
The model file names no subsystems; reactions are grouped by the subsystem or pathway that their identifiers have in BiGG, VMH, KEGG or MetaCyc, so a group may be only a fragment of its pathway.
Identifiers like hch:HCH_01597 are KEGG genes, often of other species, which seem to stand in for this genome's matching genes.

1. 5alpha-cholest-7-en-3beta-ol, NAD(P)H:oxygen 5-oxidoreductase, EC 1.14.21.6
   Episterol + NADP <=> 5-Dehydroepisterol + NADPH + H+  (cytosol)
   Genes: hch:HCH_01597

2. R07491, EC 1.14.21.6, 1.3.3.-
   Episterol <=> 2 H+ + 5-Dehydroepisterol  (cytosol)
   Genes: hch:HCH_01597

3. rxn07317, EC 1.14.21.6
   delta7-Avenasterol <=> 5-Dehydroavenasterol + 2 H+  (cytosol)
   Genes: hch:HCH_01597

4. Delta7-Sterol-C5(6)-Desaturase, EC 1.14.21.6
   Lathosterol + NADPH + O2 + H+ => Provitamin D3 + 2 H2O + NADP  (cytosol)
   Genes: hch:HCH_01597

Subsystem: Steroid biosynthesis